Purine metabolism in Homo sapiens
Subsystem of blankName (saracardoso/Metabolic_Models), a genome-scale metabolic model of Homo sapiens. It holds 104 reactions and 138 genes.

reaction | equation | compartment | EC | gene rule | PMID
MAR03998 | ADP + H2O => AMP + H+ + Pi | cytosol | 3.6.1.5, 3.6.1.6 | ENTPD2 or ENTPD1 or ENTPD3 or CANT1 or ENTPD5 or ENTPD8 or ENTPD4 or ENTPD6 | 11278936 Closed in the default model.
MAR04000 | ATP => cAMP + PPi | cytosol | 4.6.1.1, 4.6.1.2 | (GUCY1B1 and GUCY1A1) or GUCY2C or ADCY2 or GUCY2F or ADCY7 or ADCY4 or GUCY2D or ADCY3 or ADCY10 or GUCY1A2 or ADCY8 or NPR2 or ADCY9 or ADCY1 or NPR1 or ADCY5 or ADCY6 | 10966920, 15659711
MAR04014 | cAMP + H2O => AMP + H+ | cytosol | 3.1.4.17 | PDE4A or PDE8A or PDE6C or PDE4C or PDE10A or PDE8B or PDE4D or PDE1A or PDE1B or PDE11A or PDE6A or PDE6B or IL18BP or PDE5A or PDE6H or PDE3B or PDE1C or PDE6D or PDE9A or PDE7B or PDE3A or PDE4B or PDE6G or PDE2A or PDE7A | 10441464, 11368177, 14604994, 17324123, 3007144 Closed in the default model.
MAR04002 | 2 ADP <=> AMP + ATP | cytosol | 2.7.4.3 | AK2 or AK6 or AK1 or AK7 or AK3 or AK5 or AK9 or AK4 or AK8 or TAF9 | 16798851, 1969292, 211388, 6182143, 6244157
MAR04004 | 2 ADP => AMP + ATP | mitochondria | 2.7.4.3 | AK2 or AK6 or AK1 or AK7 or AK3 or AK5 or AK9 or AK4 or AK8 or TAF9 | 16798851, 1969292, 211388, 6182143, 6244157 Closed in the default model.
MAR04010 | AMP + H2O => adenosine + Pi | cytosol | 3.1.3.5 | ACP3 or NT5C2 or NT5C1A or NT5C3A or NT5C or NT5E or NT5C3B or RBAK or NT5C1B or NT5M or NT5C1B-RDH14 | 1550832 Closed in the default model.
MAR04012 | adenosine + ATP => ADP + AMP + H+ | cytosol | 2.7.1.20, 2.7.1.74 | ADK or DCK | 132087, 3030413, 6315069 Closed in the default model.
MAR04481 | adenosine + H2O => inosine + NH3 | cytosol | 3.5.4.4 | ADA2 or ADA | 15016824
MAR04574 | inosine + Pi <=> hypoxanthine + ribose-1-phosphate | cytosol | 2.4.2.1 | PNP | 2301, 37803
MAR04418 | IMP + PPi <=> hypoxanthine + PRPP | cytosol | 2.4.2.8 | HPRT1 | 16861950
MAR04519 | H2O + hypoxanthine + NAD+ => H+ + NADH + xanthine | cytosol | 1.17.1.4 | XDH | 2713424, 8248161 Closed in the default model.
MAR04646 | H2O + NAD+ + xanthine => H+ + NADH + urate | cytosol | 1.17.1.4 | XDH | 11246119, 12632927 Closed in the default model.
MAR06602 | H2O2 + urate => alloxan + 2 H+ + urea | cytosol | 1.11.1.7 | PRDX6 or EPX or PXDN or PXDNL or LPO | 10600166 Closed in the default model.
MAR06611 | H2O + O2 + urate <=> 5-hydroxyisourate + H2O2 | cytosol | 1.7.3.3 | - | -
MAR06610 | 5-hydroxyisourate + H2O => allantoin + CO2 | cytosol | - | - | 8248161, 11342423
MAR03167: RE2591C | urate => H+ + urate radical | cytosol | 2.5.1.18 | - | 8325534 Closed in the default model.
MAR06605 | H2O + urate radical => hydroxide + urate | cytosol | - | - | 8325534 Closed in the default model.
MAR06606 | ascorbate + urate radical => monodehydroascorbate + urate | cytosol | - | - | 8325534 Closed in the default model.
MAR06607 | H2O + urate radical => hydroxyl radical + urate | cytosol | - | - | - Closed in the default model.
MAR04649 | H2O + O2 + xanthine => H2O2 + urate | cytosol | 1.17.3.2 | XDH | 16087479, 1643670, 16756494, 18600557, 8343533
MAR04663 | Pi + xanthosine <=> ribose-1-phosphate + xanthine | cytosol | 2.4.2.1 | PNP | 2301, 37803
MAR04651 | guanosine + Pi <=> guanine + ribose-1-phosphate | cytosol | 2.4.2.15, 2.4.2.1 | PNP | 2301, 37803
MAR04452 | GMP + PPi <=> guanine + PRPP | cytosol | 2.4.2.8 | HPRT1 | 15178494, 17081813, 7402756
MAR04518 | guanine + H2O => NH3 + xanthine | cytosol | 3.5.4.3 | GDA | 10348987, 14342518, 16742482, 4821397, 4822729, 950009 Closed in the default model.
MAR04664 | PRPP + xanthine => PPi + xanthosine-5-phosphate | cytosol | 2.4.2.22 | HPRT1 | -
MAR04046 | ATP + glutamine + H2O + xanthosine-5-phosphate => AMP + glutamate + GMP + 2 H+ + PPi | cytosol | 6.3.5.2 | GMPS | 3436958, 6260205, 8089153 Closed in the default model.
MAR04020 | ADP + GDP <=> ATP + GMP | cytosol | 2.7.4.8 | GUK1 | 8663313
MAR04419 | GMP + H+ + NADPH => IMP + NADP+ + NH3 | cytosol | 1.7.1.7 | GMPR2 or GMPR | 12009299, 12669231 Closed in the default model.
MAR04038 | FAICAR <=> H2O + IMP | cytosol | 3.5.4.10 | ATIC | 8567683, 9332377
MAR04040 | H2O + IMP + NAD+ => H+ + NADH + xanthosine-5-phosphate | cytosol | 1.1.1.205 | IMPDH1 or IMPDH2 | 4371273
MAR04453 | ATP + NH3 + xanthosine-5-phosphate => AMP + GMP + H+ + PPi | cytosol | 6.3.4.1 | GMPS | 6260205, 6698284, 7559506, 7706277, 8089153 Closed in the default model.
MAR04449 | GMP + H2O => guanosine + Pi | cytosol | 3.1.3.5 | ACP3 or NT5C2 or NT5C1A or NT5C3A or NT5C or NT5E or NT5C3B or RBAK or NT5C1B or NT5M or NT5C1B-RDH14 | 10899995 Closed in the default model.
MAR04705 | H2O + xanthosine-5-phosphate => Pi + xanthosine | cytosol | 3.1.3.5 | ACP3 or NT5C2 or NT5C1A or NT5C3A or NT5C or NT5E or NT5C3B or RBAK or NT5C1B or NT5M or NT5C1B-RDH14 | 11690631, 17405878, 6284244, 7999131
MAR04042 | aspartate + GTP + IMP => adenylosuccinate + GDP + 2 H+ + Pi | cytosol | 6.3.4.4 | ADSS2 or ADSS1 | 1592113
MAR04412 | AMP + fumarate <=> adenylosuccinate | cytosol | 4.3.2.2 | TNRC6B or ADSL | 1872474
MAR04417 | H2O + IMP => inosine + Pi | cytosol | 3.1.3.5 | ACP3 or NT5C2 or NT5C1A or NT5C3A or NT5C or NT5E or NT5C3B or RBAK or NT5C1B or NT5M or NT5C1B-RDH14 | 11690631, 7999131 Closed in the default model.
MAR08975: Insosine Kinase | ATP + inosine => ADP + H+ + IMP | cytosol | - | - | - Closed in the default model.
MAR04603 | 2-deoxy-D-ribose-1-phosphate + guanine <=> deoxyguanosine + Pi | cytosol | 2.4.2.1, 2.4.2.4 | TYMP or PNP | 2301, 37803
MAR04600 | ATP + deoxyguanosine => ADP + dGMP + H+ | cytosol | 2.7.1.113 | DGUOK | 15748706
MAR04602 | dGMP + H2O => deoxyguanosine + Pi | cytosol | 3.1.3.5 | ACP3 or NT5C2 or NT5C1A or NT5C3A or NT5C or NT5E or NT5C3B or RBAK or NT5C1B or NT5M or NT5C1B-RDH14 | 11690631, 17405878, 6284244, 7999131 Closed in the default model.
MAR05353 | ADP + dGDP <=> ATP + dGMP | cytosol | 2.7.4.8 | GUK1 | 164875, 211390, 3024975, 4307347, 5552394
MAR04085 | AMP + PPi <=> adenine + PRPP | cytosol | 2.4.2.7 | APRT | 6778226, 692402
MAR04695 | 2-deoxy-D-ribose-1-phosphate + adenine <=> deoxyadenosine + Pi | cytosol | 2.4.2.1, 2.4.2.4 | TYMP or PNP | 2301, 37803
MAR04694 | deoxyadenosine + H2O => deoxyinosine + NH3 | cytosol | 3.5.4.4 | ADA2 or ADA | 12381379, 4625871, 9388
MAR04709 | 2-deoxy-D-ribose-1-phosphate + hypoxanthine <=> deoxyinosine + Pi | cytosol | 2.4.2.1, 2.4.2.4 | TYMP or PNP | 2301, 37803
MAR09797 | adenine + H2O => hypoxanthine + NH3 | cytosol | - | - | - Closed in the default model.
MAR04520 | H2O + hypoxanthine + O2 => H2O2 + xanthine | cytosol | 1.17.3.2 | XDH | 11993848, 1643670, 3010873, 8343533 Closed in the default model.
MAR04406 | glutamine + H2O + PRPP => 5-phosphoribosylamine + glutamate + PPi | cytosol | 2.4.2.14 | PPAT | 447621, 8380692
MAR04799 | 5-phosphoribosylamine + ATP + glycine => ADP + GAR + H+ + Pi | cytosol | 6.3.4.13 | GART | 8299947
MAR07754: Adenosine Kinase | adenosine + GTP => AMP + GDP + H+ | cytosol | - | - | 16816105, 17403938 Closed in the default model.
MAR07803: Adenosine Kinase | adenosine + dGTP => AMP + dGDP + H+ | cytosol | - | - | 16816105, 17403938 Closed in the default model.
MAR04573 | dGDP + H+ + PEP => dGTP + pyruvate | cytosol | 2.7.1.40 | PKM or PKLR | 1009117, 7154942 Closed in the default model.
MAR04570 | ADP + dGTP => ATP + dGDP | cytosol | 2.7.4.6 | NME1-NME2 or NME3 or NME4 or NME5 or NME7 or NME6 or NME1 or NME2 | 11768308, 2546816, 2832402 Closed in the default model.
MAR04081 | AMP + H2O => adenosine + Pi | extracellular | 3.1.3.5 | ACP3 or NT5C2 or NT5C1A or NT5C3A or NT5C or NT5E or NT5C3B or RBAK or NT5C1B or NT5M or NT5C1B-RDH14 | 1550832 Closed in the default model.
MAR04482 | adenosine + H2O => inosine + NH3 | extracellular | 3.5.4.4 | ADA2 or ADA | 15016824
MAR04082 | AMP + H2O => adenosine + Pi | mitochondria | 3.1.3.5 | ACP3 or NT5C2 or NT5C1A or NT5C3A or NT5C or NT5E or NT5C3B or RBAK or NT5C1B or NT5M or NT5C1B-RDH14 | 1550832 Closed in the default model.
MAR04022 | GTP => cGMP + PPi | cytosol | 4.6.1.1, 4.6.1.2 | (GUCY1B1 and GUCY1A1) or GUCY2C or ADCY2 or GUCY2F or ADCY7 or ADCY4 or GUCY2D or ADCY3 or ADCY10 or GUCY1A2 or ADCY8 or NPR2 or ADCY9 or ADCY1 or NPR1 or ADCY5 or ADCY6 | 11952099
MAR04048 | cGMP + H2O => GMP + H+ | cytosol | 3.1.4.17, 3.1.4.35 | PDE4A or PDE8A or PDE6C or PDE4C or PDE10A or PDE8B or PDE4D or PDE1A or PDE1B or PDE11A or PDE6A or PDE6B or IL18BP or PDE5A or PDE6H or PDE3B or PDE1C or PDE6D or PDE9A or PDE7B or PDE3A or PDE4B or PDE6G or PDE2A or PDE7A | 14604994 Closed in the default model.
MAR04080 | AMP + H2O => IMP + NH3 | cytosol | 3.5.4.17, 3.5.4.6 | AMPD2 or AMPD1 or AMPD3 | 12482028, 7034783 Closed in the default model.
MAR04086 | AMP + PPi <=> adenine + PRPP | extracellular | 2.4.2.7 | APRT | 6778226, 692402
MAR04134 | GDP + H2O => GMP + H+ + Pi | extracellular | 3.6.1.5, 3.6.1.6, 3.6.1.42 | ENTPD2 or ENTPD1 or ENTPD3 or CANT1 or ENTPD5 or ENTPD8 or ENTPD4 or ENTPD6 | 8529670
MAR04450 | GMP + H2O => guanosine + Pi | extracellular | 3.1.3.5 | ACP3 or NT5C2 or NT5C1A or NT5C3A or NT5C or NT5E or NT5C3B or RBAK or NT5C1B or NT5M or NT5C1B-RDH14 | 10899995
MAR04135 | ADP + GDP <=> ATP + GMP | mitochondria | 2.7.4.8 | GUK1 | 8663313
MAR04451 | ADP + GMP + H+ => ATP + guanosine | mitochondria | 2.7.1.73 | - | -
MAR04168 | GTP + H2O => GMP + H+ + PPi | cytosol | 3.6.1.19, 3.6.1.8 | ITPA | 11278832, 4310599
MAR04171 | GDP + H+ + PEP => GTP + pyruvate | cytosol | 2.7.1.40 | PKM or PKLR | 1009117, 7154942 Closed in the default model.
MAR04290 | H2O + ITP => H+ + IDP + Pi | extracellular | 3.6.1.5 | ENTPD1 or ENTPD3 or ENTPD8 | 15652174, 16752921, 17095758 Closed in the default model.
MAR04486 | glucose + ITP => glucose-6-phosphate + H+ + IDP | cytosol | 2.7.1.1 | HKDC1 or HK1 or HK2 or HK3 | 16906315, 7061426, 7150652, 8717435 Closed in the default model.
MAR04488 | fructose + ITP => fructose-6-phosphate + H+ + IDP | cytosol | 2.7.1.1 | HKDC1 or HK1 or HK2 or HK3 | 16906315, 7061426, 7150652, 8717435 Closed in the default model.
MAR04492 | ITP + mannose => H+ + IDP + mannose-6-phosphate | cytosol | 2.7.1.1 | HKDC1 or HK1 or HK2 or HK3 | 16906315, 7061426, 7150652, 8717435 Closed in the default model.
MAR04495 | glucosamine + ITP => glucosamine-6-phosphate + H+ + IDP | cytosol | 2.7.1.1 | HKDC1 or HK1 or HK2 or HK3 | 16906315, 7061426, 7150652, 8717435
MAR04611 | ATP + thioredoxin => dATP + H2O + oxidized thioredoxin | cytosol | 1.17.4.1 | (RRM2B and TXN2 and RRM1 and RRM2) or (RRM2B and TXN and RRM1 and RRM2) | 6121703, 8074691
MAR04487 | dATP + glucose => dADP + glucose-6-phosphate + H+ | cytosol | 2.7.1.1 | HKDC1 or HK1 or HK2 or HK3 | 16906315, 7061426, 7150652, 8717435 Closed in the default model.
MAR04421 | dADP + H+ + PEP => dATP + pyruvate | cytosol | 2.7.1.40 | PKM or PKLR | 1009117, 7154942 Closed in the default model.
MAR04489 | dATP + fructose => dADP + fructose-6-phosphate + H+ | cytosol | 2.7.1.1 | HKDC1 or HK1 or HK2 or HK3 | 16906315, 7061426, 7150652, 8717435 Closed in the default model.
MAR04480 | ADP + dADP => ATP + dAMP | cytosol | 2.7.4.11, 2.7.4.3 | AK2 or ACADVL or AK6 or ACOX3 or AK1 or ACADM or AK7 or AK3 or ACAD8 or AK5 or AK9 or AK4 or AK8 or ACAD9 | 11768308 Closed in the default model.
MAR04632 | dAMP + H2O => deoxyadenosine + Pi | cytosol | 3.1.3.5 | ACP3 or NT5C2 or NT5C1A or NT5C3A or NT5C or NT5E or NT5C3B or RBAK or NT5C1B or NT5M or NT5C1B-RDH14 | 11690631, 17405878, 6284244, 7999131 Closed in the default model.
MAR04493 | dATP + mannose => dADP + H+ + mannose-6-phosphate | cytosol | 2.7.1.1 | HKDC1 or HK1 or HK2 or HK3 | 16906315, 7061426, 7150652, 8717435 Closed in the default model.
MAR04496 | dATP + glucosamine => dADP + glucosamine-6-phosphate + H+ | cytosol | 2.7.1.1 | HKDC1 or HK1 or HK2 or HK3 | 16906315, 7061426, 7150652, 8717435 Closed in the default model.
MAR04044 | ADP + dATP => ATP + dADP | cytosol | 2.7.4.6 | NME1-NME2 or NME3 or NME4 or NME5 or NME7 or NME6 or NME1 or NME2 | 11768308 Closed in the default model.
MAR04612 | ADP + thioredoxin => dADP + H2O + oxidized thioredoxin | cytosol | 1.17.4.1 | (RRM2B and TXN2 and RRM1 and RRM2) or (RRM2B and TXN and RRM1 and RRM2) | 6121703, 8074691
MAR04614 | GTP + thioredoxin => dGTP + H2O + oxidized thioredoxin | cytosol | 1.17.4.1 | (RRM2B and TXN2 and RRM1 and RRM2) or (RRM2B and TXN and RRM1 and RRM2) | 6121703, 8074691
MAR04615 | GDP + thioredoxin => dGDP + H2O + oxidized thioredoxin | cytosol | 1.17.4.1 | (RRM2B and TXN2 and RRM1 and RRM2) or (RRM2B and TXN and RRM1 and RRM2) | 6121703, 8074691
MAR04617 | CTP + thioredoxin => dCTP + H2O + oxidized thioredoxin | cytosol | 1.17.4.1 | (RRM2B and TXN2 and RRM1 and RRM2) or (RRM2B and TXN and RRM1 and RRM2) | 6121703, 8074691
MAR04618 | thioredoxin + UTP => dUTP + H2O + oxidized thioredoxin | cytosol | 1.17.4.1 | (RRM2B and TXN2 and RRM1 and RRM2) or (RRM2B and TXN and RRM1 and RRM2) | 6121703, 8074691
MAR04619 | CDP + thioredoxin => dCDP + H2O + oxidized thioredoxin | cytosol | 1.17.4.1 | (RRM2B and TXN2 and RRM1 and RRM2) or (RRM2B and TXN and RRM1 and RRM2) | 6121703, 8074691
MAR04621 | thioredoxin + UDP => dUDP + H2O + oxidized thioredoxin | cytosol | 1.17.4.1 | (RRM2B and TXN2 and RRM1 and RRM2) or (RRM2B and TXN and RRM1 and RRM2) | 6121703, 8074691
MAR04804 | 5-phosphoribosyl-4-carboxy-5-aminoimidazole + H+ <=> AIR + CO2 | cytosol | 4.1.1.21 | PAICS | 4772278
MAR04808 | ATP + glutamine + H2O + N-formyl-GAR => 5-phosphoribosylformylglycinamidine + ADP + glutamate + H+ + Pi | cytosol | 6.3.5.3 | PFAS | 6722784
MAR04802 | 5-phosphoribosylformylglycinamidine + ATP => ADP + AIR + 2 H+ + Pi | cytosol | 6.3.3.1 | GART | 4084560
MAR04810 | 5-phosphoribosyl-4-carboxy-5-aminoimidazole + aspartate + ATP => ADP + H+ + Pi + SAICAR | cytosol | 6.3.2.6 | PAICS | 17224163
MAR04812 | AICAR + fumarate <=> SAICAR | cytosol | 4.3.2.2 | TNRC6B or ADSL | 1872474
MAR04814 | 10-formyl-THF + AICAR <=> FAICAR + THF | cytosol | 2.1.2.3 | ATIC | 11381136
MAR05301 | GTP + uridine => GDP + H+ + UMP | cytosol | 2.7.1.48 | UCK1 or UCK2 or UCKL1 | -
MAR06603 | H2O2 + urate => alloxan + 2 H+ + urea | extracellular | 1.11.1.7 | PRDX6 or EPX or PXDN or PXDNL or LPO | 10600166 Closed in the default model.
MAR07144 | ADP-ribose + H2O => AMP + 2 H+ + ribose-5-phosphate | cytosol | 3.6.1.13, 3.6.1.53 | TRPM2 or NUDT5 or ADPRM or NUDT9 | - Closed in the default model.
MAR08755 | H2O + hypoxanthine + O2 => H2O2 + xanthine | peroxisome | 1.17.3.2 | XDH | - Closed in the default model.
MAR04648 | H2O + NAD+ + xanthine => H+ + NADH + urate | peroxisome | 1.17.1.4 | XDH | 11246119, 12632927 Closed in the default model.
MAR04650 | H2O + O2 + xanthine => H2O2 + urate | peroxisome | 1.17.3.2 | XDH | 16087479, 1643670, 16756494, 18600557, 8343533 Closed in the default model.
MAR04016 | ADP + GTP => ATP + GDP | cytosol | 2.7.4.6 | NME1-NME2 or NME3 or NME4 or NME5 or NME7 or NME6 or NME1 or NME2 | 11768308 Closed in the default model.
MAR04018 | ADP + GTP => ATP + GDP | mitochondria | 2.7.4.6 | NME1-NME2 or NME3 or NME4 or NME5 or NME7 or NME6 or NME1 or NME2 | 11768308 Closed in the default model.
MAR04291 | ADP + ITP => ATP + IDP | cytosol | 2.7.4.6 | NME1-NME2 or NME3 or NME4 or NME5 or NME7 or NME6 or NME1 or NME2 | 11768308 Closed in the default model.
MAR04420 | ADP + dATP => ATP + dADP | mitochondria | 2.7.4.6 | NME1-NME2 or NME3 or NME4 or NME5 or NME7 or NME6 or NME1 or NME2 | 11768308 Closed in the default model.
MAR04572 | ADP + dGTP => ATP + dGDP | mitochondria | 2.7.4.6 | NME1-NME2 or NME3 or NME4 or NME5 or NME7 or NME6 or NME1 or NME2 | 11768308, 2546816, 2832402 Closed in the default model.

Genes: ENTPD2, ENTPD1, ENTPD3, CANT1, ENTPD5, ENTPD8, ENTPD4, ENTPD6, GUCY1B1, GUCY1A1, GUCY2C, ADCY2, GUCY2F, ADCY7, ADCY4, GUCY2D, ADCY3, ADCY10, GUCY1A2, ADCY8, NPR2, ADCY9, ADCY1, NPR1, ADCY5, ADCY6, AK2, AK6, AK1, AK7, AK3, AK5, AK9, AK4, AK8, TAF9, ACP3, NT5C2, NT5C1A, NT5C3A, NT5C, NT5E, NT5C3B, RBAK, NT5C1B, NT5M, NT5C1B-RDH14, ADK, DCK, PDE4A, PDE8A, PDE6C, PDE4C, PDE10A, PDE8B, PDE4D, PDE1A, PDE1B, PDE11A, PDE6A, PDE6B, IL18BP, PDE5A, PDE6H, PDE3B, PDE1C, PDE6D, PDE9A, PDE7B, PDE3A, PDE4B, PDE6G, PDE2A, PDE7A, GUK1, ATIC, IMPDH1, IMPDH2, ADSS2, ADSS1, GMPS, AMPD2, AMPD1, AMPD3, APRT, ITPA, PKM, PKLR, PPAT, TNRC6B, ADSL, HPRT1, GMPR2, GMPR, ACADVL, ACOX3, ACADM, ACAD8, ACAD9, ADA2, ADA, HKDC1, HK1, HK2, HK3, GDA, XDH, PNP, DGUOK, TYMP, RRM2B, TXN2, RRM1, RRM2, TXN, GART, PAICS, PFAS, UCK1, UCK2, UCKL1, PRDX6, EPX, PXDN, PXDNL, LPO, TRPM2, NUDT5, ADPRM, NUDT9, NME1-NME2, NME3, NME4, NME5, NME7, NME6, NME1, NME2